Biotin metabolism in Blochmannia pennsylvanicus (strain BPEN)
Subsystem of Path2Models BMID000000140698, a genome-scale metabolic model of Blochmannia pennsylvanicus (strain BPEN). It holds 10 reactions and 5 genes.
The model assigns no subsystems; reactions are grouped by the KEGG pathway of their KEGG reaction, so a group may be only a fragment of its pathway. Arrows are two-way because the pipeline did not curate directions.

1. Biotinyl-5'-AMP:apo-[carboxylase] ligase (AMP-forming) (MNXR48741_i), EC 6.3.4.10, 6.3.4.11, 6.3.4.15, 6.3.4.9
   H(+) + AMP + Holo-[carboxylase] ⇌ biotinyl-5'-AMP + Apo-[carboxylase]  (intracellular)
   Genes: BPEN_190
   KEGG R05145

2. biotin:CoA ligase (AMP-forming) (MNXR934_i), EC 6.2.1.11, 6.3.4.10, 6.3.4.11, 6.3.4.15, 6.3.4.9
   H(+) + ATP + biotin ⇌ diphosphate(3-) + biotinyl-5'-AMP  (intracellular)
   Genes: BPEN_190
   KEGG R01074

3. 3-hydroxyglutaryl-[acp]-methyl-ester:NADP+ oxidoreductase (MNXR61368_i), EC 1.1.1.100
   H(+) + NADPH + 3-Ketoglutaryl-[acp] methyl ester ⇌ NADP(+) + 3-Hydroxyglutaryl-[acp] methyl ester  (intracellular)
   Genes: BPEN_416
   KEGG R10116

4. 3-hydroxyglutaryl-[acp]-methyl-ester hydro-lyase (MNXR61369_i), EC 4.2.1.59
   H2O + Enoylglutaryl-[acp] methyl ester ⇌ 3-Hydroxyglutaryl-[acp] methyl ester  (intracellular)
   Genes: BPEN_290
   KEGG R10117

5. glutaryl-[acp]-methyl-ester:NADP+ oxidoreductase (MNXR61370_i), EC 1.3.1.10
   H(+) + NADPH + Enoylglutaryl-[acp] methyl ester ⇌ NADP(+) + Glutaryl-[acp] methyl ester  (intracellular)
   Genes: BPEN_436
   KEGG R10118

6. glutaryl-[acp]-methyl-ester:malonyl-[acyl-carrier protein] C-acyltransferase (decarboxylating) (MNXR61371_i), EC 2.3.1.179, 2.3.1.41
   CO(2) + holo-[acyl-carrier protein] + 3-Ketopimeloyl-[acp] methyl ester ⇌ carboxyacetyl-[acyl-carrier protein] + Glutaryl-[acp] methyl ester  (intracellular)
   Genes: BPEN_514
   KEGG R10119

7. malonyl-[acyl-carrier protein]-methyl-ester:malonyl-[acyl-carrier protein] C-acyltransferase (MNXR61367_i), EC 2.3.1.179, 2.3.1.41
   CO(2) + holo-[acyl-carrier protein] + 3-Ketoglutaryl-[acp] methyl ester ⇌ carboxyacetyl-[acyl-carrier protein] + Malonyl-[acp] methyl ester  (intracellular)
   Genes: BPEN_514
   KEGG R10115

8. 3-hydroxypimeloyl-[acp]-methyl-ester:NADP+ oxidoreductase (MNXR61372_i), EC 1.1.1.100
   H(+) + NADPH + 3-Ketopimeloyl-[acp] methyl ester ⇌ NADP(+) + 3-Hydroxypimeloyl-[acp] methyl ester  (intracellular)
   Genes: BPEN_416
   KEGG R10120

9. 3-hydroxypimeloyl-[acp]-methyl-ester hydro-lyase (MNXR61373_i), EC 4.2.1.59
   H2O + Enoylpimeloyl-[acp] methyl ester ⇌ 3-Hydroxypimeloyl-[acp] methyl ester  (intracellular)
   Genes: BPEN_290
   KEGG R10121

10. pimelyl-[acyl-carrier protein]-methyl-ester:NADP+ oxidoreductase (MNXR61374_i), EC 1.3.1.10
   H(+) + NADPH + Enoylpimeloyl-[acp] methyl ester ⇌ Pimelyl-[acyl-carrier protein] methyl ester + NADP(+)  (intracellular)
   Genes: BPEN_436
   KEGG R10122